RNA degradation - Shewanella baltica OS155
KEGG pathway sbl03018
Organism: Shewanella baltica OS155 (Prokaryotes > Bacteria > other Gammaproteobacteria > Shewanella)
Genes are placed on KEGG's reference pathway by orthology. The organism may not use every step.
Class: Genetic Information Processing > Folding, sorting and degradation

## Genes
  Sbal_1184: NUDIX hydrolase [K08311; EC 3.6.1.-]
  Sbal_1710: RNAse E [K08300; EC 3.1.26.12]
  Sbal_3928: DEAD/DEAH box helicase domain protein [K03732; EC 5.6.2.7]
  Sbal_3127: enolase [K01689; EC 4.2.1.11]
  Sbal_3234: Polyribonucleotide nucleotidyltransferase [K00962; EC 2.7.7.8]
  Sbal_1252: DEAD/DEAH box helicase domain protein [K11927; EC 5.6.2.7]
  Sbal_1337: DEAD/DEAH box helicase domain protein [K11927; EC 5.6.2.7]
  Sbal_1989: DEAD/DEAH box helicase domain protein [K11927; EC 5.6.2.7]
  Sbal_2798: DEAD/DEAH box helicase domain protein [K11927; EC 5.6.2.7]
  Sbal_3088: DEAD/DEAH box helicase domain protein [K11927; EC 5.6.2.7]
  Sbal_3310: DEAD/DEAH box helicase domain protein [K11927; EC 5.6.2.7]
  Sbal_3466: DEAD/DEAH box helicase domain protein [K11927; EC 5.6.2.7]
  Sbal_3647: RNAse R [K12573; EC 3.1.13.1]
  Sbal_3757: DEAD/DEAH box helicase domain protein [K05592; EC 5.6.2.7]
  Sbal_0384: ATP-dependent DNA helicase RecQ [K03654; EC 5.6.2.4]
  Sbal_2097: ATP-dependent DNA helicase, RecQ family [K03654; EC 5.6.2.4]
  Sbal_4347: ATP-dependent DNA helicase RecQ [K03654; EC 5.6.2.4]
  Sbal_3930: transcription termination factor Rho [K03628]
  Sbal_3319: chaperone protein DnaK [K04043]
  Sbal_3708: chaperonin GroEL [K04077; EC 5.6.1.7]
  Sbal_0558: RNA-binding protein Hfq [K03666]
  Sbal_1834: Polyphosphate kinase [K00937; EC 2.7.4.1]
  Sbal_3492: poly(A) polymerase [K00970; EC 2.7.7.19]
